Cardiolipin Biosynthesis CL(14:0/18:4(6Z,9Z,12Z,15Z)/22:5(7Z,10Z,13Z,16Z,19Z)/20:3(11Z,14Z,17Z)) (SMP0201459, PW203152)

Organism: Homo sapiens
Category: Metabolite Pathway / Metabolic

Reactions among these elements
1. Dihydroxyacetone phosphate + NADH => Glycerol 3-phosphate + NAD; catalyst: Glycerol-3-phosphate dehydrogenase [NAD(+)], cytoplasmic (GPD1)
2. Tetradecanoyl-CoA  + Glycerol 3-phosphate => Coenzyme A + LysoPA(14:0/0:0); catalyst: Glycerol-3-phosphate acyltransferase (GPAM), glycerol-3-phosphate acyltransferase
3. LysoPA(14:0/0:0) + Stearidonoyl-CoA => Coenzyme A + PA(14:0/18:4(6Z,9Z,12Z,15Z)); catalyst: 1-Acyl-sn-glycerol-3-phosphate acyltransferase epsilon

Proteins
Glycerol-3-phosphate dehydrogenase [NAD(+)], cytoplasmic (GPD1, P21695); 1-Acyl-sn-glycerol-3-phosphate acyltransferase epsilon (AGPAT5, Q9NUQ2); Phosphatidate cytidylyltransferase 2 (CDS2, O95674); CDP-diacylglycerol--glycerol-3-phosphate 3-phosphatidyltransferase, mitochondrial (PGS1, Q32NB8); Phosphatidylglycerophosphatase and protein-tyrosine phosphatase 1 (PTPMT1, Q8WUK0); Cardiolipin synthase (CRLS1, Q9UJA2); Glycerol-3-phosphate acyltransferase

Genes in the diagram
GPAM

Metabolites
Coenzyme A; Cytidine monophosphate; Cytidine triphosphate; Dihydroxyacetone phosphate; Glycerol 3-phosphate; Hydrogen Ion; LysoPA(14:0/0:0); NAD; NADH; PA(14:0/18:4(6Z,9Z,12Z,15Z)); PG(16:0/16:0); Phosphate; Pyrophosphate; Stearidonoyl-CoA; Tetradecanoyl-CoA ; Water

Description
Cardiolipin (CL) is an important component of the inner mitochondrial membrane where it constitutes about 20% of the total lipid composition. It is essential for the optimal function of numerous enzymes that are involved in mitochondrial energy metabolism (Wikipedia). Cardiolipin biosynthesis occurs mainly in the mitochondria, but there also exists an alternative synthesis route for CDP-diacylglycerol that takes place in the endoplasmic reticulum. This second route may supplement this pathway. All membrane-localized enzymes are coloured dark green in the image. First, dihydroxyacetone phosphate (or glycerone phosphate) from glycolysis is used by the cytosolic enzyme glycerol-3-phosphate dehydrogenase [NAD(+)] to synthesize sn-glycerol 3-phosphate. Second, the mitochondrial outer membrane enzyme glycerol-3-phosphate acyltransferase esterifies an acyl-group to the sn-1 position of sn-glycerol 3-phosphate to form 1-acyl-sn-glycerol 3-phosphate (lysophosphatidic acid or LPA). Third, the enzyme 1-acyl-sn-glycerol-3-phosphate acyltransferase converts LPA into phosphatidic acid (PA or 1,2-diacyl-sn-glycerol 3-phosphate) by esterifying an acyl-group to the sn-2 position of the glycerol backbone. PA is then transferred to the inner mitochondrial membrane to continue cardiolipin synthesis. Fourth, magnesium-dependent phosphatidate cytidylyltransferase catalyzes the conversion of PA into CDP-diacylglycerol. Fifth, CDP-diacylglycerol--glycerol-3-phosphate 3-phosphatidyltransferase synthesizes phosphatidylglycerophosphate (PGP). Sixth, phosphatidylglycerophosphatase and protein-tyrosine phosphatase dephosphorylates PGP to form phosphatidylglycerol (PG). Last, cardiolipin synthase catalyzes the synthesis of cardiolipin by transferring a phosphatidyl group from a second CDP-diacylglycerol to PG. It requires a divalent metal cation cofactor.

References
PMID 16678169, PMID 21173190, PMID 22409430, PMID 18238778, PMID 16460752, PMID 24549054, PMID 7772607, PMID 14702039, PMID 17974005